ECOR31_model (tsuruubi/ECORMA): Glyoxylate Metabolism
Organism: an organism or community that the file does not name
6 reactions and 5 genes.
The model file names no subsystems; reactions are grouped by the subsystem or pathway that their identifiers have in BiGG, VMH, KEGG or MetaCyc, so a group may be only a fragment of its pathway.

1. Dehydroglycine Hydratase
   Dehydroglycine + H2O + H+ -> Glyoxylate + Ammonium  (cytosol)
   Genes: none (spontaneous)

2. Glyoxalate carboligase, EC 4.1.1.47
   2 Glyoxylate + H+ -> 2-Hydroxy-3-oxopropanoate + CO2  (cytosol)
   Genes: ECOR31_cds_3844

3. Glycolate dehydrogenase (NAD), EC 1.1.1.26, 1.1.1.29, 1.1.1.79
   Glyoxylate + H+ + NADH -> Glycolate + NAD+  (cytosol)
   Genes: ECOR31_cds_0118 or ECOR31_cds_3045

4. Glycolate dehydrogenase (NADP), EC 1.1.1.79
   Glyoxylate + H+ + NADPH -> Glycolate + NADP+  (cytosol)
   Genes: ECOR31_cds_0118 or ECOR31_cds_3045

5. Glycerate kinase, EC 2.7.1.31
   ATP + (R)-Glycerate -> 3-Phospho-D-glycerate + ADP + H+  (cytosol)
   Genes: ECOR31_cds_1371 or ECOR31_cds_3850

6. OXACOAL, EC 6.2.1.8
   ATP + CoA + Oxalate <-> AMP + Oxalyl-CoA + Diphosphate  (cytosol)

Genes: ECOR31_cds_3844, ECOR31_cds_1371, ECOR31_cds_3850, ECOR31_cds_0118, ECOR31_cds_3045